Unassigned in Acinetobacter lwoffii TG19636
Subsystem of AGORA2 Acinetobacter lwoffii TG19636, a genome-scale metabolic model of Acinetobacter lwoffii TG19636, version 2.01. It holds 5 reactions and 5 genes.

1. Propanoate:CoA ligase (AMP-forming) irreversible (r0318i)
   ATP + H+ + Propionate → Propinol adenylate + Diphosphate  (cytosol)
   Genes: B799_RS0112660 or WP_005250359.1

2. Propinol Adenylate:Coa Ligase (AMP-Forming) Ec:6.2.1.17 Ec:6.2.1.1 (r0220)
   Propinol adenylate + CoA ⇌ AMP + H+ + Propanoyl-CoA  (cytosol)
   Genes: WP_005250359.1 or B799_RS0112660

3. ATP:(R)-Glycerate 3-Phosphotransferase Ec:2.7.1.31 (r0339)
   ATP + D-glycerate → 3-Phospho-D-glycerate + ADP + H+  (cytosol)
   Genes: B799_RS0116950

4. Isocitrate:NADP+ Oxidoreductase (Decarboxylating) Ec:1.1.1.42 (r0422)
   Isocitrate + NADP+ ⇌ oxalatosuccinate(3-) + H+ + NADPH  (cytosol)
   Genes: B799_RS0114295 or B799_RS0106330

5. Oxalosuccinate:NADP+ Oxidoreductase (Decarboxylating) Ec:1.1.1.42 (r0082)
   oxalatosuccinate(3-) + H+ → 2-Oxoglutarate + CO2  (cytosol)
   Genes: B799_RS0114295 or B799_RS0106330

Genes: B799_RS0114295, B799_RS0106330, WP_005250359.1, B799_RS0112660, B799_RS0116950